One subsystem of reduced_model_S14 (LewisLabUCSD/iCHO3K), a genome-scale metabolic model of an organism or community that the file does not name: 297 reactions and 72 genes (part 2 of 2).

- proton [mitochondrion] + phenylpyruvate [mitochondrion] <=> proton [cytosol] + phenylpyruvate [cytosol]. Transport of Phenylpyruvate via Proton Symport, Mitochondrial, encoded by Mpc1 or Mpc2.
- proton [cytosol] + phosphate [cytosol] <=> proton [mitochondrion] + phosphate [mitochondrion]. phosphate transporter, mitochondrial, encoded by Slc25a3.
- 9-octadecenoyl-coa; cis-9-octadecenoyl-coa [cytosol] <=> 9-octadecenoyl-coa; cis-9-octadecenoyl-coa [mitochondrion]. Postulated transport reaction, no gene assigned.
- pregnenolone [cytosol] <=> pregnenolone [mitochondrion]. pregnenolone intracellular transport, no gene assigned.
- atp c10h12n5o13p3 [cytosol] + h2o [cytosol] + phosphatidylserine [cytosol] => proton [cytosol] + phosphate [cytosol] + adp c10h12n5o10p2 [cytosol] + phosphatidylserine [mitochondrion]. phosphatidylserine flippase, encoded by Atp8a2 or Atp10a or Atp8a1.
- proton [cytosol] + pyruvate [cytosol] <=> pyruvate [mitochondrion] + proton [mitochondrion]. pyruvate mitochondrial transport via proton symport, encoded by Slc16a1.
- pyruvate [cytosol] <=> pyruvate [mitochondrion]. pyruvate transport, mitochondrial, encoded by Mpc1 and Mpc2.
- sarcosine c3h7no2 [cytosol] <=> sarcosine c3h7no2 [mitochondrion]. Sarcosine transport (mitochondrial), no gene assigned.
- octadecenoate (n-c18:1); cis-9-octadecenoate [mitochondrion] <=> octadecenoate (n-c18:1) [extracellular space]. SameRxns016, no gene assigned.
- behenate, docosanoate [mitochondrion] <=> behenate, docosanoate [extracellular space]. SameRxns017, no gene assigned.
- hexacosanoyl-coa (n-c26:0coa) [mitochondrion] <=> hexacosanoyl coa n c260coa c47h82n7o17p3s [cytosol]. SameRxns023, no gene assigned.
- lignocerate; tetracosanoic acid [mitochondrion] <=> lignoceric acid [cytosol]. SameRxns024, no gene assigned.
- nervonyl coa; (z)-tetracos-15-enoyl coa [mitochondrion] <=> nervonyl coenzyme a [cytosol]. SameRxns026, no gene assigned.
- tetracosapentaenoyl coenzyme a, n-3 [mitochondrion] <=> tetracosapentaenoyl coenzyme a, n-3 [cytosol]. SameRxns029, no gene assigned.
- octadecanoate (n-c18:0) [mitochondrion] <=> octadecanoate (n-c18:0) [extracellular space]. SameRxns032, no gene assigned.
- arachidate [mitochondrion] <=> arachidic acid [extracellular space]. SameRxns033, no gene assigned.
- didp; 2'-deoxyinosine-5'-diphosphate(3-) [mitochondrion] <=> didp; 2'-deoxyinosine-5'-diphosphate(3-) [cytosol]. SameRxns100, no gene assigned.
- ditp(4-) [mitochondrion] <=> ditp(4-) [cytosol]. SameRxns101, no gene assigned.
- idp(3-) [mitochondrion] <=> idp c10h11n4o11p2 [cytosol]. SameRxns102, no gene assigned.
- IMP [mitochondrion] <=> imp c10h11n4o8p [extracellular space]. SameRxns105, no gene assigned.
- thiocyanate [mitochondrion] => thiocyanate [cytosol]. Thiocyanate transport via diffusion (mitochondrial), no gene assigned.
- proton [cytosol] + 7z,10z-hexadecadienoic acid [mitochondrion] => proton [mitochondrion] + 7z,10z-hexadecadienoic acid [cytosol]. Transport of 7Z, 10Z-Hexadecadienoic Acid into Cytosol, encoded by Ucp1.
- h2o [mitochondrion] + thiamin monophosphate [cytosol] <=> h2o [cytosol] + thiamin monophosphate [mitochondrion]. Thiamine monophosphate transport, mitochondrial, no gene assigned.
- 2 h2o [mitochondrion] + thiamine diphosphate [cytosol] => 2 h2o [cytosol] + thiamine diphosphate [mitochondrion]. Thiamine diphosphate transport in via anion antiport, mitochondria, encoded by Slc25a19.
- thymidine c10h14n2o5 [cytosol] <=> thymidine c10h14n2o5 [mitochondrion]. thymd transport, encoded by LOC100754792.
- uridine [cytosol] <=> uridine [mitochondrion]. Uridine facilitated transport in mitochondria, encoded by LOC100754792.
- Uridine 5'-triphosphate [cytosol] <=> Uridine 5'-triphosphate [mitochondrion]. UTP diffusion in mitochondrion, encoded by Slc25a36.
- ubiquinol-10 [mitochondrion] <=> ubiquinol-10 [cytosol]. transport of ubiquinol into cytosol, no gene assigned.
- ubiquinone-10 [cytosol] <=> ubiquinone-10 [mitochondrion]. transport of ubiquinone into mitochondria, no gene assigned.
- 3-phospho-d-glycerate [mitochondrion] => 3-phospho-d-glycerate [cytosol]. Postulated transport reaction, no gene assigned.
- pantetheine [mitochondrion] <=> pantetheine [cytosol]. Facilitated diffusion, no gene assigned.
- l-tyrosine [cytosol] => l-tyrosine [mitochondrion]. Tyrosine Vesicular transport, no gene assigned.
- l-cysteine [cytosol] => l-cysteine [mitochondrion]. Transport reaction, no gene assigned.
- proton [cytosol] + l-phenylalanine [cytosol] => proton [mitochondrion] + l-phenylalanine [mitochondrion]. Transport reaction, no gene assigned.
- trans-vaccenate [peroxisome] <=> trans-vaccenate [mitochondrion]. Transport of trans-vaccenate, mitochondrial, no gene assigned.
- cervonic acid, c22:6 n-3 [peroxisome] <=> cervonic acid, c22:6 n-3 [mitochondrion]. Transport of cervonic acid, mitochondrial, no gene assigned.
- c8:1fatty acyl-carnitine, derived from c18:4 [peroxisome] <=> c8:1fatty acyl-carnitine, derived from c18:4 [mitochondrion]. Transport of c8:1fatty acyl-carnitine, mitochondrial, no gene assigned.
- 5beta-cholestan-3alpha,7alpha,12alpha,24(s)-tetrol [cytosol] <=> 5beta-cholestan-3alpha,7alpha,12alpha,24(s)-tetrol [mitochondrion]. Transport of 5beta-cholestan-3alpha,7alpha,12alpha,24(s)-tetrol, mitochondrial, no gene assigned.
- 5beta-cholestane-3alpha,7alpha,24-triol [cytosol] <=> 5beta-cholestane-3alpha,7alpha,24-triol [mitochondrion]. Transport of 5beta-cholestane-3alpha,7alpha,24-triol, mitochondrial, no gene assigned.
- tetrahca [cytosol] <=> tetrahca [mitochondrion]. Transport of tetrahca, mitochondrial, no gene assigned.
- 3,7,24thca [cytosol] <=> 3,7,24thca [mitochondrion]. Transport of 3,7,24thca, mitochondrial, no gene assigned.
- (s)-lactaldehyde [cytosol] <=> (s)-lactaldehyde [mitochondrion]. HMR 8505, no gene assigned.
- (r)-s-lactoylglutathionate(1-) [cytosol] <=> (r)-s-lactoylglutathionate(1-) [mitochondrion]. HMR 8510, no gene assigned.
- indole 3 acetaldehyde c10h9no [cytosol] <=> indole 3 acetaldehyde c10h9no [mitochondrion]. HMR_8562, no gene assigned.
- phosphatidyl glycerol phosphate [mitochondrion] <=> phosphatidyl glycerol phosphate [cytosol]. Transport of Phosphatidyl Glycerol Phosphate, Mitochondrial, no gene assigned.
- phosphatidylglycerol(1-) [mitochondrion] <=> phosphatidylglycerol(1-) [cytosol]. Transport of Phosphatidylglycerol, Endoplasmatic Reticulum, no gene assigned.
- cardiolipin [cytosol] <=> cardiolipin [mitochondrion]. HMR 0587, no gene assigned.
- 2-oxoglutarate [cytosol] + cis-aconitate [mitochondrion] <=> 2-oxoglutarate [mitochondrion] + cis-aconitate [cytosol]. Mitochondrial Carrier (MC) TCDB:2.A.29.7.2, encoded by Slc25a1.
- cis-aconitate [cytosol] + citrate [mitochondrion] <=> citrate [cytosol] + cis-aconitate [mitochondrion]. Mitochondrial Carrier (MC) TCDB:2.A.29.7.2, encoded by Slc25a1.
- cis-aconitate [cytosol] + isocitrate [mitochondrion] <=> cis-aconitate [mitochondrion] + isocitrate [cytosol]. Mitochondrial Carrier (MC) TCDB:2.A.29.7.2, encoded by Slc25a1.
- cis-aconitate [mitochondrion] + (s)-malate(2-) [cytosol] <=> cis-aconitate [cytosol] + (s)-malate(2-) [mitochondrion]. Mitochondrial Carrier (MC) TCDB:2.A.29.7.2, encoded by Slc25a1.
- cis-aconitate [mitochondrion] + oxalate [cytosol] <=> cis-aconitate [cytosol] + oxalate [mitochondrion]. Mitochondrial Carrier (MC) TCDB:2.A.29.7.2, encoded by Slc25a1.
- cis-aconitate [mitochondrion] + phosphoenolpyruvate [cytosol] <=> cis-aconitate [cytosol] + phosphoenolpyruvate [mitochondrion]. Mitochondrial Carrier (MC) TCDB:2.A.29.7.2, encoded by Slc25a1.
- succinate [cytosol] + cis-aconitate [mitochondrion] <=> succinate [mitochondrion] + cis-aconitate [cytosol]. Mitochondrial Carrier (MC) TCDB:2.A.29.7.2, encoded by Slc25a1.
- succinate [cytosol] + sulfite [mitochondrion] <=> succinate [mitochondrion] + sulfite [cytosol]. Mitochondrial Carrier (MC) TCDB:2.A.29.2.2, encoded by Slc25a10.
- succinate [mitochondrion] + citrate [cytosol] <=> succinate [cytosol] + citrate [mitochondrion]. Citrate/succinate carrier, mitochondrial, encoded by Slc25a1.
- citrate [cytosol] + (s)-malate(2-) [mitochondrion] <=> citrate [mitochondrion] + (s)-malate(2-) [cytosol]. citrate transport, mitochondrial, encoded by Slc25a1.
- citrate [cytosol] + phosphoenolpyruvate [mitochondrion] <=> citrate [mitochondrion] + phosphoenolpyruvate [cytosol]. citrate transport, mitochondrial, encoded by Slc25a1.
- citrate [cytosol] + isocitrate [mitochondrion] <=> citrate [mitochondrion] + isocitrate [cytosol]. Isocitrate/citrate carrier, mitochondrial, encoded by Slc25a1.
- citrate [mitochondrion] + cis-aconitate(3-); (1z)-prop-1-ene-1,2,3-tricarboxylat [cytosol] <=> citrate [cytosol] + cis-aconitate(3-); (1z)-prop-1-ene-1,2,3-tricarboxylat [mitochondrion]. Mitochondrial Carrier (MC) TCDB:2.A.29.7.2, encoded by Slc25a1.
- 2-oxoglutarate [cytosol] + cis-aconitate(3-); (1z)-prop-1-ene-1,2,3-tricarboxylat [mitochondrion] <=> 2-oxoglutarate [mitochondrion] + cis-aconitate(3-); (1z)-prop-1-ene-1,2,3-tricarboxylat [cytosol]. Mitochondrial Carrier (MC) TCDB:2.A.29.7.2, encoded by Slc25a1.
- succinate [cytosol] + cis-aconitate(3-); (1z)-prop-1-ene-1,2,3-tricarboxylat [mitochondrion] <=> succinate [mitochondrion] + cis-aconitate(3-); (1z)-prop-1-ene-1,2,3-tricarboxylat [cytosol]. Mitochondrial Carrier (MC) TCDB:2.A.29.7.2, encoded by Slc25a1.
- (s)-malate(2-) [cytosol] + cis-aconitate(3-); (1z)-prop-1-ene-1,2,3-tricarboxylat [mitochondrion] <=> (s)-malate(2-) [mitochondrion] + cis-aconitate(3-); (1z)-prop-1-ene-1,2,3-tricarboxylat [cytosol]. Mitochondrial Carrier (MC) TCDB:2.A.29.7.2, encoded by Slc25a1.
- oxalate [cytosol] + cis-aconitate(3-); (1z)-prop-1-ene-1,2,3-tricarboxylat [mitochondrion] <=> oxalate [mitochondrion] + cis-aconitate(3-); (1z)-prop-1-ene-1,2,3-tricarboxylat [cytosol]. Mitochondrial Carrier (MC) TCDB:2.A.29.7.2, encoded by Slc25a1.
- proton [cytosol] + 2-oxoglutarate [mitochondrion] + cis-aconitate(3-); (1z)-prop-1-ene-1,2,3-tricarboxylat [cytosol] => proton [mitochondrion] + 2-oxoglutarate [cytosol] + cis-aconitate(3-); (1z)-prop-1-ene-1,2,3-tricarboxylat [mitochondrion]. Mitochondrial Carrier (MC) TCDB:2.A.29.7.2, encoded by Slc25a1.
- phosphoenolpyruvate [cytosol] + cis-aconitate(3-); (1z)-prop-1-ene-1,2,3-tricarboxylat [mitochondrion] <=> phosphoenolpyruvate [mitochondrion] + cis-aconitate(3-); (1z)-prop-1-ene-1,2,3-tricarboxylat [cytosol]. Mitochondrial Carrier (MC) TCDB:2.A.29.7.2, encoded by Slc25a1.
- proton [cytosol] + succinate [mitochondrion] + cis-aconitate(3-); (1z)-prop-1-ene-1,2,3-tricarboxylat [cytosol] => proton [mitochondrion] + succinate [cytosol] + cis-aconitate(3-); (1z)-prop-1-ene-1,2,3-tricarboxylat [mitochondrion]. Mitochondrial Carrier (MC) TCDB:2.A.29.7.2, encoded by Slc25a1.
- succinate [cytosol] + isocitrate [mitochondrion] <=> succinate [mitochondrion] + isocitrate [cytosol]. Mitochondrial Carrier (MC) TCDB:2.A.29.7.2, encoded by Slc25a1.
- isocitrate [mitochondrion] + (s)-malate(2-) [cytosol] <=> isocitrate [cytosol] + (s)-malate(2-) [mitochondrion]. Isocitrate/malate carrier, mitochondrial, encoded by Slc25a1.
- isocitrate [mitochondrion] + oxalate [cytosol] <=> isocitrate [cytosol] + oxalate [mitochondrion]. Mitochondrial Carrier (MC) TCDB:2.A.29.7.2, encoded by Slc25a1.
- proton [cytosol] + 2-oxoglutarate [mitochondrion] + isocitrate [cytosol] => proton [mitochondrion] + 2-oxoglutarate [cytosol] + isocitrate [mitochondrion]. Mitochondrial Carrier (MC) TCDB:2.A.29.7.2, encoded by Slc25a1.
- 2-oxoglutarate [mitochondrion] + (s)-malate(2-) [cytosol] <=> 2-oxoglutarate [cytosol] + (s)-malate(2-) [mitochondrion]. alpha-ketoglutarate/malate transporter, encoded by Slc25a11 or Slc25a10.
- 2-oxoglutarate [mitochondrion] + glutarate [cytosol] <=> 2-oxoglutarate [cytosol] + glutarate [mitochondrion]. Transport of Glutarate, Mitochondrial, encoded by Slc22a8.
- 2-oxoglutarate [cytosol] + citrate [mitochondrion] <=> 2-oxoglutarate [mitochondrion] + citrate [cytosol]. Mitochondrial Carrier (MC) TCDB:2.A.29.7.2, encoded by Slc25a1.
- proton [cytosol] + 2-oxoglutarate [mitochondrion] + citrate [cytosol] => proton [mitochondrion] + 2-oxoglutarate [cytosol] + citrate [mitochondrion]. Mitochondrial Carrier (MC) TCDB:2.A.29.7.2, encoded by Slc25a1.
- 2-oxoglutarate [mitochondrion] + reduced glutathione [cytosol] <=> 2-oxoglutarate [cytosol] + reduced glutathione [mitochondrion]. Mitochondrial Carrier (MC) TCDB:2.A.29.2.1, encoded by Slc25a11.
- citrate [mitochondrion] + oxalate [cytosol] <=> citrate [cytosol] + oxalate [mitochondrion]. Mitochondrial Carrier (MC) TCDB:2.A.29.7.2, encoded by Slc25a1.
- proton [cytosol] + citrate [cytosol] + (s)-malate(2-) [mitochondrion] => proton [mitochondrion] + citrate [mitochondrion] + (s)-malate(2-) [cytosol]. HMR 4964, encoded by Slc25a1.
- proton [cytosol] + succinate [mitochondrion] + citrate [cytosol] => proton [mitochondrion] + succinate [cytosol] + citrate [mitochondrion]. Mitochondrial Carrier (MC) TCDB:2.A.29.7.2, encoded by Slc25a1.
- proton [cytosol] + citrate [cytosol] + oxalate [mitochondrion] => proton [mitochondrion] + citrate [mitochondrion] + oxalate [cytosol]. Mitochondrial Carrier (MC) TCDB:2.A.29.7.2, encoded by Slc25a1.
- proton [cytosol] + isocitrate [cytosol] + oxalate [mitochondrion] => proton [mitochondrion] + isocitrate [mitochondrion] + oxalate [cytosol]. Mitochondrial Carrier (MC) TCDB:2.A.29.7.2, encoded by Slc25a1.
- isocitrate [mitochondrion] + phosphoenolpyruvate [cytosol] <=> isocitrate [cytosol] + phosphoenolpyruvate [mitochondrion]. Mitochondrial Carrier (MC) TCDB:2.A.29.7.2, encoded by Slc25a1.
- proton [cytosol] + succinate [mitochondrion] + isocitrate [cytosol] => proton [mitochondrion] + succinate [cytosol] + isocitrate [mitochondrion]. Mitochondrial Carrier (MC) TCDB:2.A.29.7.2, encoded by Slc25a1.
- proton [cytosol] + isocitrate [cytosol] + (s)-malate(2-) [mitochondrion] => proton [mitochondrion] + isocitrate [mitochondrion] + (s)-malate(2-) [cytosol]. Mitochondrial Carrier (MC) TCDB:2.A.29.7.2, encoded by Slc25a1.
- proton [cytosol] + oxalate [mitochondrion] + cis-aconitate(3-); (1z)-prop-1-ene-1,2,3-tricarboxylat [cytosol] => proton [mitochondrion] + oxalate [cytosol] + cis-aconitate(3-); (1z)-prop-1-ene-1,2,3-tricarboxylat [mitochondrion]. Mitochondrial Carrier (MC) TCDB:2.A.29.7.2, encoded by Slc25a1.
- proton [cytosol] + (s)-malate(2-) [mitochondrion] + cis-aconitate(3-); (1z)-prop-1-ene-1,2,3-tricarboxylat [cytosol] => proton [mitochondrion] + (s)-malate(2-) [cytosol] + cis-aconitate(3-); (1z)-prop-1-ene-1,2,3-tricarboxylat [mitochondrion]. Mitochondrial Carrier (MC) TCDB:2.A.29.7.2, encoded by Slc25a1.
- dadp c10h12n5o9p2 [cytosol] + dcdp c9h12n3o10p2 [mitochondrion] <=> dadp c10h12n5o9p2 [mitochondrion] + dcdp c9h12n3o10p2 [cytosol]. dADP transport via dCDP antiport, encoded by Slc25a19.
- dadp c10h12n5o9p2 [cytosol] + dgdp c10h12n5o10p2 [mitochondrion] <=> dgdp c10h12n5o10p2 [cytosol] + dadp c10h12n5o9p2 [mitochondrion]. dADP transport via dGDP antiport, encoded by Slc25a19.
- dadp c10h12n5o9p2 [mitochondrion] + dudp c9h11n2o11p2 [cytosol] => dadp c10h12n5o9p2 [cytosol] + dudp c9h11n2o11p2 [mitochondrion]. Transport of dUDP via dADP Antiport, encoded by Slc25a19.
- adp c10h12n5o10p2 [mitochondrion] + dadp c10h12n5o9p2 [cytosol] => adp c10h12n5o10p2 [cytosol] + dadp c10h12n5o9p2 [mitochondrion]. dADP transport via ADP antiport, encoded by Slc25a19.
- dadp c10h12n5o9p2 [mitochondrion] + dtdp c10h13n2o11p2 [cytosol] => dadp c10h12n5o9p2 [cytosol] + dtdp c10h13n2o11p2 [mitochondrion]. Transport of dTDP via dADP Antiport, encoded by Slc25a19.
- atp c10h12n5o13p3 [mitochondrion] + dadp c10h12n5o9p2 [cytosol] => atp c10h12n5o13p3 [cytosol] + dadp c10h12n5o9p2 [mitochondrion]. dADP transport via ATP antiport, encoded by Slc25a19.
- dadp c10h12n5o9p2 [mitochondrion] + dcdp c9h12n3o10p2 [cytosol] => dadp c10h12n5o9p2 [cytosol] + dcdp c9h12n3o10p2 [mitochondrion]. Transport of dCDP via dADP Antiport, encoded by Slc25a19.
- dadp c10h12n5o9p2 [cytosol] + dudp c9h11n2o11p2 [mitochondrion] <=> dadp c10h12n5o9p2 [mitochondrion] + dudp c9h11n2o11p2 [cytosol]. dADP transport via dUDP antiport, encoded by Slc25a19.
- dgdp c10h12n5o10p2 [cytosol] + dadp c10h12n5o9p2 [mitochondrion] => dadp c10h12n5o9p2 [cytosol] + dgdp c10h12n5o10p2 [mitochondrion]. Transport of dGDP via dADP Antiport, encoded by Slc25a19.
- dadp c10h12n5o9p2 [cytosol] + dtdp c10h13n2o11p2 [mitochondrion] <=> dadp c10h12n5o9p2 [mitochondrion] + dtdp c10h13n2o11p2 [cytosol]. dADP transport via dTDP antiport, encoded by Slc25a19.
- dadp c10h12n5o9p2 [mitochondrion] + dutp c9h11n2o14p3 [cytosol] => dadp c10h12n5o9p2 [cytosol] + dutp c9h11n2o14p3 [mitochondrion]. dUTP transport via dADP antiport, encoded by Slc25a19.
- dadp c10h12n5o9p2 [mitochondrion] + dttp c10h13n2o14p3 [cytosol] => dadp c10h12n5o9p2 [cytosol] + dttp c10h13n2o14p3 [mitochondrion]. dTTP transport via dADP antiport, encoded by Slc25a19.
- dctp c9h12n3o13p3 [cytosol] + dadp c10h12n5o9p2 [mitochondrion] => dadp c10h12n5o9p2 [cytosol] + dctp c9h12n3o13p3 [mitochondrion]. dCTP transport via dADP antiport, encoded by Slc25a19.
- dgtp c10h12n5o13p3 [cytosol] + dadp c10h12n5o9p2 [mitochondrion] => dadp c10h12n5o9p2 [cytosol] + dgtp c10h12n5o13p3 [mitochondrion]. dGTP transport via dADP antiport, encoded by Slc25a19.
- datp c10h12n5o12p3 [cytosol] + dadp c10h12n5o9p2 [mitochondrion] => dadp c10h12n5o9p2 [cytosol] + datp c10h12n5o12p3 [mitochondrion]. dATP transport via dADP antiport, encoded by Slc25a19.
- dtdp c10h13n2o11p2 [mitochondrion] + dudp c9h11n2o11p2 [cytosol] <=> dtdp c10h13n2o11p2 [cytosol] + dudp c9h11n2o11p2 [mitochondrion]. dUDP transport via dTDP antiport, encoded by Slc25a19.
- atp c10h12n5o13p3 [mitochondrion] + dtdp c10h13n2o11p2 [cytosol] => atp c10h12n5o13p3 [cytosol] + dtdp c10h13n2o11p2 [mitochondrion]. dTDP transport via ATP antiport, encoded by Slc25a19.
- dgdp c10h12n5o10p2 [mitochondrion] + dtdp c10h13n2o11p2 [cytosol] <=> dgdp c10h12n5o10p2 [cytosol] + dtdp c10h13n2o11p2 [mitochondrion]. dTDP transport via dGTP antiport, encoded by Slc25a19.
- dgdp c10h12n5o10p2 [mitochondrion] + dudp c9h11n2o11p2 [cytosol] <=> dgdp c10h12n5o10p2 [cytosol] + dudp c9h11n2o11p2 [mitochondrion]. dUDP transport via dGDP antiport, encoded by Slc25a19.
- dcdp c9h12n3o10p2 [cytosol] + dgdp c10h12n5o10p2 [mitochondrion] <=> dgdp c10h12n5o10p2 [cytosol] + dcdp c9h12n3o10p2 [mitochondrion]. dCDP transport via dGDP antiport, encoded by Slc25a19.
- dcdp c9h12n3o10p2 [mitochondrion] + dudp c9h11n2o11p2 [cytosol] <=> dcdp c9h12n3o10p2 [cytosol] + dudp c9h11n2o11p2 [mitochondrion]. dUDP transport via dCDP antiport, encoded by Slc25a19.
- dcdp c9h12n3o10p2 [mitochondrion] + dtdp c10h13n2o11p2 [cytosol] <=> dcdp c9h12n3o10p2 [cytosol] + dtdp c10h13n2o11p2 [mitochondrion]. dTDP transport via dCDP antiport, encoded by Slc25a19.
- dcdp c9h12n3o10p2 [cytosol] + dudp c9h11n2o11p2 [mitochondrion] => dcdp c9h12n3o10p2 [mitochondrion] + dudp c9h11n2o11p2 [cytosol]. Transport of dCDP via dUDP Antiport, encoded by Slc25a19.
- dgdp c10h12n5o10p2 [cytosol] + dcdp c9h12n3o10p2 [mitochondrion] => dcdp c9h12n3o10p2 [cytosol] + dgdp c10h12n5o10p2 [mitochondrion]. Transport of dGDP via dCDP Antiport, encoded by Slc25a19.
- dcdp c9h12n3o10p2 [cytosol] + dtdp c10h13n2o11p2 [mitochondrion] => dcdp c9h12n3o10p2 [mitochondrion] + dtdp c10h13n2o11p2 [cytosol]. Transport of dCDP via dTDP Antiport, encoded by Slc25a19.
- datp c10h12n5o12p3 [cytosol] + dcdp c9h12n3o10p2 [mitochondrion] => datp c10h12n5o12p3 [mitochondrion] + dcdp c9h12n3o10p2 [cytosol]. dATP transport via dCDP antiport, encoded by Slc25a19.
- adp c10h12n5o10p2 [mitochondrion] + dcdp c9h12n3o10p2 [cytosol] => adp c10h12n5o10p2 [cytosol] + dcdp c9h12n3o10p2 [mitochondrion]. dCDP transport via ADP antiport, encoded by Slc25a19.
- dcdp c9h12n3o10p2 [mitochondrion] + dutp c9h11n2o14p3 [cytosol] => dcdp c9h12n3o10p2 [cytosol] + dutp c9h11n2o14p3 [mitochondrion]. dUTP transport via dCDP antiport, encoded by Slc25a19.
- atp c10h12n5o13p3 [mitochondrion] + dcdp c9h12n3o10p2 [cytosol] => atp c10h12n5o13p3 [cytosol] + dcdp c9h12n3o10p2 [mitochondrion]. dCDP transport via ATP antiport, encoded by Slc25a19.
- dcdp c9h12n3o10p2 [mitochondrion] + dttp c10h13n2o14p3 [cytosol] => dcdp c9h12n3o10p2 [cytosol] + dttp c10h13n2o14p3 [mitochondrion]. dTTP transport via dCDP antiport, encoded by Slc25a19.
- dctp c9h12n3o13p3 [cytosol] + dcdp c9h12n3o10p2 [mitochondrion] => dctp c9h12n3o13p3 [mitochondrion] + dcdp c9h12n3o10p2 [cytosol]. dCTP transport via dCDP antiport, encoded by Slc25a19.
- dgtp c10h12n5o13p3 [cytosol] + dcdp c9h12n3o10p2 [mitochondrion] => dgtp c10h12n5o13p3 [mitochondrion] + dcdp c9h12n3o10p2 [cytosol]. dGTP transport via dCDP antiport, encoded by Slc25a19.
- adp c10h12n5o10p2 [mitochondrion] + dtdp c10h13n2o11p2 [cytosol] => adp c10h12n5o10p2 [cytosol] + dtdp c10h13n2o11p2 [mitochondrion]. dTDP transport via ADP antiport, encoded by Slc25a19.
- dgdp c10h12n5o10p2 [cytosol] + dtdp c10h13n2o11p2 [mitochondrion] => dgdp c10h12n5o10p2 [mitochondrion] + dtdp c10h13n2o11p2 [cytosol]. Transport of dGDP via dTDP Antiport, encoded by Slc25a19.
- dgdp c10h12n5o10p2 [mitochondrion] + dutp c9h11n2o14p3 [cytosol] => dgdp c10h12n5o10p2 [cytosol] + dutp c9h11n2o14p3 [mitochondrion]. dUTP transport via dGDP antiport, encoded by Slc25a19.
- atp c10h12n5o13p3 [mitochondrion] + dgdp c10h12n5o10p2 [cytosol] => atp c10h12n5o13p3 [cytosol] + dgdp c10h12n5o10p2 [mitochondrion]. dGDP transport via ATP antiport, encoded by Slc25a19.
- dgdp c10h12n5o10p2 [mitochondrion] + dttp c10h13n2o14p3 [cytosol] => dgdp c10h12n5o10p2 [cytosol] + dttp c10h13n2o14p3 [mitochondrion]. dTTP transport via dGDP antiport, encoded by Slc25a19.
- dgdp c10h12n5o10p2 [cytosol] + dudp c9h11n2o11p2 [mitochondrion] => dgdp c10h12n5o10p2 [mitochondrion] + dudp c9h11n2o11p2 [cytosol]. Transport of dGDP via dUDP Antiport, encoded by Slc25a19.
- dctp c9h12n3o13p3 [cytosol] + dgdp c10h12n5o10p2 [mitochondrion] => dgdp c10h12n5o10p2 [cytosol] + dctp c9h12n3o13p3 [mitochondrion]. dCTP transport via dGDP antiport, encoded by Slc25a19.
- adp c10h12n5o10p2 [mitochondrion] + dgdp c10h12n5o10p2 [cytosol] => adp c10h12n5o10p2 [cytosol] + dgdp c10h12n5o10p2 [mitochondrion]. Mitochondrial Carrier (MC) TCDB:2.A.29.16.1, encoded by Slc25a19.
- dgtp c10h12n5o13p3 [cytosol] + dgdp c10h12n5o10p2 [mitochondrion] => dgdp c10h12n5o10p2 [cytosol] + dgtp c10h12n5o13p3 [mitochondrion]. dGTP transport via dGDP antiport, encoded by Slc25a19.
- datp c10h12n5o12p3 [cytosol] + dgdp c10h12n5o10p2 [mitochondrion] => dgdp c10h12n5o10p2 [cytosol] + datp c10h12n5o12p3 [mitochondrion]. dATP transport via dGDP antiport, encoded by Slc25a19.
- adp c10h12n5o10p2 [mitochondrion] + dudp c9h11n2o11p2 [cytosol] => adp c10h12n5o10p2 [cytosol] + dudp c9h11n2o11p2 [mitochondrion]. dUDP transport via ADP antiport, encoded by Slc25a19.
- dtdp c10h13n2o11p2 [cytosol] + dudp c9h11n2o11p2 [mitochondrion] => dtdp c10h13n2o11p2 [mitochondrion] + dudp c9h11n2o11p2 [cytosol]. Transport of dTDP via dUDP Antiport, encoded by Slc25a19.
- dtdp c10h13n2o11p2 [mitochondrion] + dutp c9h11n2o14p3 [cytosol] => dtdp c10h13n2o11p2 [cytosol] + dutp c9h11n2o14p3 [mitochondrion]. dUTP transport via dTDP antiport, encoded by Slc25a19.
- dtdp c10h13n2o11p2 [mitochondrion] + dttp c10h13n2o14p3 [cytosol] => dtdp c10h13n2o11p2 [cytosol] + dttp c10h13n2o14p3 [mitochondrion]. dTTP transport via dTDP antiport, encoded by Slc25a19.
- datp c10h12n5o12p3 [cytosol] + dtdp c10h13n2o11p2 [mitochondrion] => datp c10h12n5o12p3 [mitochondrion] + dtdp c10h13n2o11p2 [cytosol]. dATP transport via dTDP antiport, encoded by Slc25a19.
- dgtp c10h12n5o13p3 [cytosol] + dtdp c10h13n2o11p2 [mitochondrion] => dgtp c10h12n5o13p3 [mitochondrion] + dtdp c10h13n2o11p2 [cytosol]. dGTP transport via dTDP antiport, encoded by Slc25a19.
- atp c10h12n5o13p3 [mitochondrion] + dudp c9h11n2o11p2 [cytosol] => atp c10h12n5o13p3 [cytosol] + dudp c9h11n2o11p2 [mitochondrion]. dUDP transport via ATP antiport, encoded by Slc25a19.
- dudp c9h11n2o11p2 [mitochondrion] + dutp c9h11n2o14p3 [cytosol] => dudp c9h11n2o11p2 [cytosol] + dutp c9h11n2o14p3 [mitochondrion]. dUTP transport via dUDP antiport, encoded by Slc25a19.
- dudp c9h11n2o11p2 [mitochondrion] + dttp c10h13n2o14p3 [cytosol] => dudp c9h11n2o11p2 [cytosol] + dttp c10h13n2o14p3 [mitochondrion]. dTTP transport via dUDP antiport, encoded by Slc25a19.
- datp c10h12n5o12p3 [cytosol] + dudp c9h11n2o11p2 [mitochondrion] => datp c10h12n5o12p3 [mitochondrion] + dudp c9h11n2o11p2 [cytosol]. dATP transport via dUDP antiport, encoded by Slc25a19.
- dctp c9h12n3o13p3 [cytosol] + dudp c9h11n2o11p2 [mitochondrion] => dctp c9h12n3o13p3 [mitochondrion] + dudp c9h11n2o11p2 [cytosol]. dCTP transport via dUDP antiport, encoded by Slc25a19.
- dgtp c10h12n5o13p3 [cytosol] + dudp c9h11n2o11p2 [mitochondrion] => dgtp c10h12n5o13p3 [mitochondrion] + dudp c9h11n2o11p2 [cytosol]. dGTP transport via dUDP antiport, encoded by Slc25a19.
- proton [cytosol] + calciol; (+)-vitamin d3 [cytosol] <=> proton [mitochondrion] + calciol; (+)-vitamin d3 [mitochondrion]. HMR_2116, encoded by Fosl1.
- calciol; (+)-vitamin d3 [mitochondrion] <=> calciol; (+)-vitamin d3 [cytosol]. Vitamin D3 transport from mitochondria, encoded by Fosl1.
- proton [cytosol] + 2-oxobutanoate [cytosol] => proton [mitochondrion] + 2-oxobutanoate [mitochondrion]. TCDB:2.A.1.13.5 TCDB:2.A.1.13.1, encoded by Slc16a7 or Slc16a1.
- proton [cytosol] + 2-oxobutanoate [mitochondrion] => proton [mitochondrion] + 2-oxobutanoate [cytosol]. TCDB:2.A.1.13.5 TCDB:2.A.1.13.1, encoded by Slc16a7 or Slc16a1.

Subsystem: TRANSPORT, MITOCHONDRIAL